One subsystem of Path2Models BMID000000141244, a genome-scale metabolic model of Salmonella enterica subsp. enterica serovar Typhimurium str. 798: 10 reactions and 14 genes.
The model assigns no subsystems; reactions are grouped by the KEGG pathway of their KEGG reaction, so a group may be only a fragment of its pathway. Arrows are two-way because the pipeline did not curate directions.

reaction | equation | compartment | EC | gene rule | PMID
S-adenosylmethioninamine:spermidine 3-aminopropyltransferase | H(+) + 5'-S-methyl-5'-thioadenosine + spermine(4+) <=> spermidine(3+) + S-adenosylmethioninaminium | intracellular | 2.5.1.16, 2.5.1.22 | UMN798_0185 | -
3-Hydroxypropionyl-CoA hydro-lyase | H2O + acryloyl-CoA(4-) <=> 3-hydroxypropanoyl-CoA(4-) | intracellular | 4.2.1.116, 4.2.1.17 | UMN798_2576 or UMN798_4321 or MetaCyc_GH9O_3218_MONOMER | -
(R)-Pantoate:beta-alanine ligase (AMP-forming) | H(+) + diphosphate(3-) + AMP + (R)-pantothenate <=> beta-alanine zwitterion + ATP + (R)-pantoate | intracellular | 6.3.2.1 | UMN798_0201 or MetaCyc_GH9O_222_MONOMER | -
beta-alanine:2-oxoglutarate aminotransferase | 3-oxopropanoate + L-glutamate <=> beta-alanine zwitterion + 2-oxoglutarate | intracellular | 2.6.1.19, 2.6.1.55 | UMN798_3031 or MetaCyc_GH9O_3460_MONOMER | -
L-aspartate 1-carboxy-lyase (beta-alanine-forming) | H(+) + L-aspartate(1-) <=> CO(2) + beta-alanine zwitterion | intracellular | 4.1.1.11, 4.1.1.15 | UMN798_0200 or MetaCyc_GH9O_221_MONOMER | -
L-Alanine:3-oxopropanoate aminotransferase | 3-oxopropanoate + L-alanine zwitterion <=> beta-alanine zwitterion + pyruvate | intracellular | 2.6.1.18 | UMN798_3031 | -
3-Oxopropanoate:NAD+ oxidoreductase (decarboxylating, CoA-acetylating) | CoA + 3-oxopropanoate + NAD(+) <=> NADH(2-) + CO(2) + acetyl-CoA(4-) | intracellular | 1.2.1.-, 1.2.1.18, 1.2.1.27 | UMN798_4788 | -
3-Oxopropanoate:NADP+ oxidoreductase (decarboxylating, CoA-acetylating) | CO(2) + acetyl-CoA(4-) + NADPH <=> CoA + 3-oxopropanoate + NADP(+) | intracellular | 1.2.1.-, 1.2.1.18 | UMN798_4788 | -
4-aminobutanal:NAD+ 1-oxidoreductase | H2O + 4-ammoniobutanal + NAD(+) <=> 2 H(+) + NADH(2-) + 4-aminobutanoate | intracellular | 1.2.1.-, 1.2.1.19, 1.2.1.3 | UMN798_1674 or MetaCyc_GH9O_1685_MONOMER | -
5,6-Dihydrouracil:NAD+ oxidoreductase | H(+) + NADH(2-) + uracil <=> 5,6-dihydrouracil + NAD(+) | intracellular | 1.3.1.1 | MetaCyc_GH9O_827_MONOMER | -

Genes: UMN798_1674, MetaCyc_GH9O_1685_MONOMER, UMN798_0185, UMN798_2576, UMN798_4321, MetaCyc_GH9O_3218_MONOMER, UMN798_4788, UMN798_3031, MetaCyc_GH9O_3460_MONOMER, UMN798_0201, MetaCyc_GH9O_222_MONOMER, UMN798_0200, MetaCyc_GH9O_221_MONOMER, MetaCyc_GH9O_827_MONOMER

Subsystem: beta-Alanine metabolism